84521.0 (lanl/friendlyNets): D-Glutamine and D-glutamate metabolism
Organism: Dolosicoccus paucivorans
3 reactions and 3 genes.
The model file names no subsystems; reactions are grouped by the subsystem or pathway that their identifiers have in BiGG, VMH, KEGG or MetaCyc, so a group may be only a fragment of its pathway.

reaction | equation | compartment | EC | gene rule | PMID
rxn02286_c0: UDP-N-acetylmuramate:L-alanine ligase (ADP-forming) | UDP-MurNAc + ATP + L-Alanine => UDP-N-acetylmuramoyl-L-alanine + ADP + Phosphate + H+ | cytosol | 6.3.2.8 | WP_092083807.1 | -
rxn02008_c0: UDP-N-acetylmuramoyl-L-alanine:D-glutamate ligase(ADP-forming) | D-Glutamate + ATP + UDP-N-acetylmuramoyl-L-alanine => ADP + Phosphate + H+ + UDP-N-acetylmuramoyl-L-alanyl-D-glutamate | cytosol | 6.3.2.9 | WP_092085125.1 | -
rxn00193_c0: glutamate racemase | L-Glutamate <=> D-Glutamate | cytosol | 5.1.1.3 | WP_102227858.1 | -